AGORA2 Campylobacter coli 7 1: Beta-alanine metabolism
Organism: Campylobacter coli 7 1
5 reactions and 6 genes.

1. 2,2-iminodipropanoate:NAD+ oxidoreductase (L-alanine-forming) (22IDPOR)
   Alanopine + H2O + NAD+ ⇌ L-alanine + H+ + NADH + Pyruvate  (cytosol)
   Genes: WP_002777362.1

2. Aminobutyraldehyde Dehydrogenase (ABUTD), EC 1.2.1.-, 1.2.1.19, 1.2.1.3
   4-Aminobutanal + H2O + NAD+ → 4-Aminobutanoate + 2 H+ + NADH  (cytosol)
   Genes: WP_002812504.1 or (CCO4_RS00495 or WP_002780035.1) or CCO4_RS05630

3. 4-Aminobutyraldehyde:nad[c]+ oxidoreductase (ABUTR), EC 1.2.1.3
   4-Aminobutanal + H2O + NADP+ ⇌ 4-Aminobutanoate + 2 H+ + NADPH  (cytosol)
   Genes: WP_002812504.1

4. Aspartate 1-Decarboxylase (ASP1DC), EC 4.1.1.11, 4.1.1.15
   L-aspartate + H+ → beta-alanine + CO2  (cytosol)
   Genes: 887281.3.370.peg

5. Beta-Aminopropion Aldehyde:NAD+ Oxidoreductase (BAMPPALDOX)
   beta-Aminopropion aldehyde + H2O + NAD+ → beta-alanine + 2 H+ + NADH  (cytosol)
   Genes: WP_002812504.1 or CCO4_RS05630